# Metabolic pathways - Caulobacter mirabilis (part 7 of 8)
KEGG pathway cmb01100
Organism: Caulobacter mirabilis (Prokaryotes > Bacteria > Alphaproteobacteria > Caulobacter)
Genes are placed on KEGG's reference pathway by orthology. The organism may not use every step.

[Further reactions]
Cob(I)yrinate a,c diamide <=> Adenosyl cobyrinate a,c diamide. Cob(I)yrinate a,c diamide + ATP <=> Adenosyl cobyrinate a,c diamide + Triphosphate (R05220, EC 2.5.1.17). Catalysed by cob(I)alamin adenosyltransferase: CSW64_18995; cob(I)alamin adenosyltransferase: cobO.
Hypoxanthine <=> Adenine. Adenine + H2O <=> Hypoxanthine + Ammonia (R01244, EC 3.5.4.2). Catalysed by adenine deaminase: CSW64_05350.
IMP <=> Hypoxanthine. IMP + Diphosphate <=> Hypoxanthine + 5-Phospho-alpha-D-ribose 1-diphosphate (R01132, EC 2.4.2.8). Catalysed by hypoxanthine phosphoribosyltransferase: CSW64_14905.
Dimethylallyl diphosphate <=> tRNA containing 6-isopentenyladenosine. Dimethylallyl diphosphate + tRNA adenine <=> Diphosphate + tRNA containing 6-isopentenyladenosine (R01122, EC 2.5.1.75). Catalysed by tRNA dimethylallyltransferase: CSW64_07800.
3-Methyl-2-oxobutanoic acid <=> L-Valine. L-Valine + H2O + NAD+ <=> 3-Methyl-2-oxobutanoic acid + Ammonia + NADH + H+ (R01434, EC 1.4.1.9). Catalysed by leucine dehydrogenase: CSW64_07950.
(S)-3-Methyl-2-oxopentanoic acid <=> L-Isoleucine. L-Isoleucine + NAD+ + H2O <=> (S)-3-Methyl-2-oxopentanoic acid + Ammonia + NADH + H+ (R02196, EC 1.4.1.9). Catalysed by leucine dehydrogenase: CSW64_07950.
D-Fructose <=> D-Fructose 6-phosphate. ATP + D-Fructose <=> ADP + D-Fructose 6-phosphate (R00760, EC 2.7.1.4). Catalysed by fructokinase: CSW64_09635.
D-Fructose 1-phosphate <=> Glycerone phosphate. D-Fructose 1-phosphate <=> Glycerone phosphate + D-Glyceraldehyde (R02568, EC 4.1.2.13). Catalysed by fructose-bisphosphate aldolase, class II: CSW64_02885.
D-Mannose <=> D-Mannose 6-phosphate. Protein N(pi)-phospho-L-histidine + D-Mannose <=> Protein histidine + D-Mannose 6-phosphate (R02630, EC 2.7.1.191). Catalysed by mannose PTS system EIIA component: CSW64_19465.
beta-D-Glucose <=> beta-D-Glucose 6-phosphate. ATP + beta-D-Glucose <=> ADP + beta-D-Glucose 6-phosphate (R01600, EC 2.7.1.2). Catalysed by glucokinase: CSW64_08275.
CTP <=> CMP. CTP + H2O <=> CMP + Diphosphate (R00515, EC 3.6.1.9, 3.6.1.-). Catalysed by nucleoside triphosphate diphosphatase: CSW64_11450; nucleoside triphosphate pyrophosphatase: maf (CSW64_14495), CSW64_20710.
CMP <=> Cytidine. CMP + H2O <=> Cytidine + Orthophosphate (R00511, EC 3.1.3.5). Catalysed by 5'/3'-nucleotidase: CSW64_08590; 5'-nucleotidase / UDP-sugar diphosphatase: CSW64_09260.
CMP <=> Cytidine. ATP + Cytidine <=> ADP + CMP (R00513, EC 2.7.1.48). Catalysed by uridine kinase: CSW64_05625.
CMP <=> Cytidine. UTP + Cytidine <=> UDP + CMP (R00516). Catalysed by uridine kinase: CSW64_05625.
CMP <=> Cytidine. GTP + Cytidine <=> GDP + CMP (R00517, EC 2.7.1.48). Catalysed by uridine kinase: CSW64_05625.
CMP <=> Cytidine. dATP + Cytidine <=> dADP + CMP (R01548). Catalysed by uridine kinase: CSW64_05625.
CMP <=> Cytidine. dGTP + Cytidine <=> dGDP + CMP (R02091). Catalysed by uridine kinase: CSW64_05625.
CMP <=> Cytidine. dCTP + Cytidine <=> dCDP + CMP (R02371). Catalysed by uridine kinase: CSW64_05625.
CMP <=> Cytidine. dUTP + Cytidine <=> dUDP + CMP (R02372). Catalysed by uridine kinase: CSW64_05625.
CDP <=> CMP. ATP + CMP <=> ADP + CDP (R00512, EC 2.7.4.25). Catalysed by CMP/dCMP kinase: CSW64_21480.
dCTP <=> dUTP. dCTP + H2O <=> dUTP + Ammonia (R02325, EC 3.5.4.13). Catalysed by dCTP deaminase: CSW64_15280.
dUDP <=> dUMP. ATP + dUMP <=> ADP + dUDP (R02098, EC 2.7.4.9). Catalysed by dTMP kinase: CSW64_11000.
D-Lysine <=> 6-Amino-2-oxohexanoate. D-Lysine + 2-Oxo acid <=> 6-Amino-2-oxohexanoate + D-Amino acid (R02851, EC 2.6.1.21). Catalysed by D-alanine transaminase: CSW64_11470.
D-Serine <=> Pyruvate. D-Serine <=> Pyruvate + Ammonia (R00221, EC 4.3.1.18). Catalysed by D-serine dehydratase: CSW64_13590.
L-Serine <=> Dehydroalanine. L-Serine <=> Dehydroalanine + H2O (R00590, EC 4.3.1.17). Catalysed by L-serine dehydratase: CSW64_00140.
L-Serine <=> L-Cysteine. L-Serine + Hydrogen sulfide <=> L-Cysteine + H2O (R00891, EC 4.2.1.22). Catalysed by cystathionine beta-synthase: CSW64_01370.
L-Serine <=> 5,10-Methylenetetrahydromethanopterin. L-Serine + 5,6,7,8-Tetrahydromethanopterin <=> 5,10-Methylenetetrahydromethanopterin + Glycine + H2O (R09099, EC 2.1.2.1). Catalysed by glycine hydroxymethyltransferase: glyA.
N-Acetyl-D-glucosamine <=> N-Acetyl-alpha-D-glucosamine 1-phosphate. N-Acetyl-D-glucosamine + ATP <=> N-Acetyl-alpha-D-glucosamine 1-phosphate + ADP (R08968, EC 2.7.1.162, 2.7.1.-). Catalysed by N-acetylmuramate 1-kinase: CSW64_21410.
Chitobiose <=> N-Acetyl-D-glucosamine. Chitobiose + H2O <=> 2 N-Acetyl-D-glucosamine (R00022, EC 3.2.1.52). Catalysed by beta-N-acetylhexosaminidase: CSW64_08550; hexosaminidase: CSW64_16295, CSW64_17900.
Uroporphyrinogen I <=> Coproporphyrinogen I. Uroporphyrinogen I <=> Coproporphyrinogen I + 4 CO2 (R04972, EC 4.1.1.37). Catalysed by uroporphyrinogen decarboxylase: CSW64_00505.
Heme <=> Heme O. Heme + H2O + trans,trans-Farnesyl diphosphate <=> Heme O + Diphosphate (R07411, EC 2.5.1.141). Catalysed by heme o synthase: CSW64_18480.
Heme O <=> Heme A. Heme O + H2O + 2 Acceptor <=> Heme A + 2 Reduced acceptor (R07412, EC 1.17.99.9). Catalysed by heme a synthase: CSW64_10395.
Hydroxyproline <=> L-1-Pyrroline-3-hydroxy-5-carboxylate. Hydroxyproline + NAD+ <=> L-1-Pyrroline-3-hydroxy-5-carboxylate + NADH + H+ (R03291, EC 1.5.1.2). Catalysed by pyrroline-5-carboxylate reductase: CSW64_17685.
Hydroxyproline <=> L-1-Pyrroline-3-hydroxy-5-carboxylate. Hydroxyproline + NADP+ <=> L-1-Pyrroline-3-hydroxy-5-carboxylate + NADPH + H+ (R03293, EC 1.5.1.2). Catalysed by pyrroline-5-carboxylate reductase: CSW64_17685.
alpha-D-Ribose 1-phosphate <=> D-Ribose 5-phosphate (R01057, EC 5.4.2.2). Catalysed by phosphomannomutase / phosphoglucomutase: CSW64_16960.
UMP <=> UTP. UTP + H2O <=> UMP + Diphosphate (R00662, EC 3.6.1.9, 3.6.1.-). Catalysed by nucleoside triphosphate diphosphatase: CSW64_11450; nucleoside triphosphate pyrophosphatase: maf, CSW64_20710.
UMP <=> Uridine. UMP + H2O <=> Uridine + Orthophosphate (R00963, EC 3.1.3.5). Catalysed by 5'/3'-nucleotidase: CSW64_08590; 5'-nucleotidase / UDP-sugar diphosphatase: CSW64_09260.
UMP <=> Uracil. UMP + Diphosphate <=> Uracil + 5-Phospho-alpha-D-ribose 1-diphosphate (R00966, EC 2.4.2.9). Catalysed by uracil phosphoribosyltransferase: CSW64_05370.
UMP <=> Uridine. UTP + Uridine <=> UDP + UMP (R00967). Catalysed by uridine kinase: CSW64_05625.
UMP <=> Uridine. GTP + Uridine <=> GDP + UMP (R00968, EC 2.7.1.48). Catalysed by uridine kinase: CSW64_05625.
UMP <=> Uridine. ITP + Uridine <=> IDP + UMP (R00970). Catalysed by uridine kinase: CSW64_05625.
UMP <=> Uridine. dGTP + Uridine <=> dGDP + UMP (R01880). Catalysed by uridine kinase: CSW64_05625.
UMP <=> Uridine. dTTP + Uridine <=> dTDP + UMP (R02097). Catalysed by uridine kinase: CSW64_05625.
UMP <=> Uridine. dCTP + Uridine <=> dCDP + UMP (R02327). Catalysed by uridine kinase: CSW64_05625.
UMP <=> Uridine. dUTP + Uridine <=> dUDP + UMP (R02332). Catalysed by uridine kinase: CSW64_05625.
Riboflavin <=> FMN. FMN + H2O <=> Riboflavin + Orthophosphate (R00548, EC 3.1.3.2). Catalysed by acid phosphatase (class A): CSW64_01895, CSW64_13375, CSW64_19755, CSW64_20120, CSW64_20445.
Thiamin diphosphate <=> Thiamin triphosphate. Thiamin diphosphate + ADP <=> Thiamin triphosphate + AMP (R11319, EC 2.7.4.3). Catalysed by adenylate kinase: CSW64_09210.
1-Phosphatidyl-D-myo-inositol <=> Inositol 1-phosphate. 1-Phosphatidyl-D-myo-inositol + H2O <=> Inositol 1-phosphate + 1,2-Diacyl-sn-glycerol (R03332, EC 3.1.4.3). Catalysed by phospholipase C: CSW64_16655.
Inositol 1-phosphate <=> myo-Inositol. Inositol 1-phosphate + H2O <=> myo-Inositol + Orthophosphate (R01185, EC 3.1.3.25). Catalysed by myo-inositol-1(or 4)-monophosphatase: CSW64_02935, CSW64_04110.
Triacylated phosphatidyl-myo-inositol dimannoside <=> Triacylated phosphatidyl-myo-inositol trimannoside. GDP-D-mannose + Triacylated phosphatidyl-myo-inositol dimannoside <=> GDP + Triacylated phosphatidyl-myo-inositol trimannoside (R11994, EC 2.4.1.-). Catalysed by alpha-1,6-mannosyltransferase: CSW64_11995.
Menaquinone <=> Menaquinol. Menaquinone + H+ + NADH <=> Menaquinol + NAD+ (R02964, EC 1.6.5.2). Catalysed by NAD(P)H dehydrogenase (quinone): CSW64_13710, CSW64_14940; NAD(P)H dehydrogenase (quinone): CSW64_07905; NAD(P)H dehydrogenase (quinone): CSW64_19710.
2-Polyprenyl-6-methoxyphenol <=> 2-Polyprenyl-6-methoxy-1,4-benzoquinone. 2-Polyprenyl-6-methoxyphenol + Oxygen <=> 2-Polyprenyl-6-methoxy-1,4-benzoquinone + H2O (R08773, EC 1.14.13.-). Catalysed by 2-octaprenyl-6-methoxyphenol hydroxylase: CSW64_20895.
2-Polyprenyl-6-methoxy-1,4-benzoquinone <=> 2-Polyprenyl-3-methyl-6-methoxy-1,4-benzoquinone. 2-Polyprenyl-6-methoxy-1,4-benzoquinone + S-Adenosyl-L-methionine <=> 2-Polyprenyl-3-methyl-6-methoxy-1,4-benzoquinone + S-Adenosyl-L-homocysteine (R08774). Catalysed by demethylmenaquinone methyltransferase / 2-methoxy-6-polyprenyl-1,4-benzoquinol methylase: CSW64_00980.
2-Polyprenyl-3-methyl-6-methoxy-1,4-benzoquinone <=> 2-Polyprenyl-3-methyl-5-hydroxy-6-methoxy-1,4-benzoquinone. 2-Polyprenyl-3-methyl-6-methoxy-1,4-benzoquinone + Reduced acceptor + Oxygen <=> 2-Polyprenyl-3-methyl-5-hydroxy-6-methoxy-1,4-benzoquinone + Acceptor + H2O (R08775, EC 1.14.13.-). Catalysed by 3-demethoxyubiquinol 3-hydroxylase: CSW64_07275.
Links Ubiquinol and Ubiquinone. 2 Ubiquinol + Oxygen + 4 H+ <=> 2 Ubiquinone + 2 H2O + 4 H+ (R11325, EC 7.1.1.7). Catalysed by cytochrome bd ubiquinol oxidase subunit I: CSW64_02910, CSW64_13180; cytochrome bd ubiquinol oxidase subunit II: cydB (CSW64_13175).
Links Ubiquinol and Ubiquinone. 2 Ubiquinol + Oxygen + 8 H+ <=> 2 Ubiquinone + 2 H2O + 8 H+ (R11335, EC 7.1.1.3). Catalysed by cytochrome o ubiquinol oxidase subunit II: cyoA (CSW64_11240); cytochrome o ubiquinol oxidase subunit I: cyoB (CSW64_11245).
meso-2,6-Diaminoheptanedioate <=> UDP-N-acetylmuramoyl-L-alanyl-gamma-D-glutamyl-meso-2,6-diaminopimelate. ATP + UDP-N-acetylmuramoyl-L-alanyl-D-glutamate + meso-2,6-Diaminoheptanedioate <=> ADP + Orthophosphate + UDP-N-acetylmuramoyl-L-alanyl-gamma-D-glutamyl-meso-2,6-diaminopimelate (R02788, EC 6.3.2.13). Catalysed by UDP-N-acetylmuramoyl-L-alanyl-D-glutamate--2,6-diaminopimelate ligase: CSW64_16085.
UDP-N-acetylmuramoyl-L-alanyl-gamma-D-glutamyl-meso-2,6-diaminopimelate <=> UDP-N-acetylmuramoyl-L-alanyl-D-glutamyl-6-carboxy-L-lysyl-D-alanyl-D-alanine. ATP + UDP-N-acetylmuramoyl-L-alanyl-gamma-D-glutamyl-meso-2,6-diaminopimelate + D-Alanyl-D-alanine <=> ADP + Orthophosphate + UDP-N-acetylmuramoyl-L-alanyl-D-glutamyl-6-carboxy-L-lysyl-D-alanyl-D-alanine (R04617, EC 6.3.2.10). Catalysed by UDP-N-acetylmuramoyl-tripeptide--D-alanyl-D-alanine ligase: CSW64_16080.
UDP-N-acetylmuramoyl-L-alanyl-D-glutamyl-6-carboxy-L-lysyl-D-alanyl-D-alanine <=> Undecaprenyl-diphospho-N-acetylmuramoyl-L-alanyl-D-glutamyl-meso-2,6-diaminopimeloyl-D-alanyl-D-alanine. UDP-N-acetylmuramoyl-L-alanyl-D-glutamyl-6-carboxy-L-lysyl-D-alanyl-D-alanine + di-trans,poly-cis-Undecaprenyl phosphate <=> UMP + Undecaprenyl-diphospho-N-acetylmuramoyl-L-alanyl-D-glutamyl-meso-2,6-diaminopimeloyl-D-alanyl-D-alanine (R05630, EC 2.7.8.13). Catalysed by phospho-N-acetylmuramoyl-pentapeptide-transferase: CSW64_16075.
Undecaprenyl-diphospho-N-acetylmuramoyl-L-alanyl-D-glutamyl-meso-2,6-diaminopimeloyl-D-alanyl-D-alanine <=> Undecaprenyl-diphospho-N-acetylmuramoyl-(N-acetylglucosamine)-L-alanyl-D-glutamyl-meso-2,6-diaminopimeloyl-D-alanyl-D-alanine. Undecaprenyl-diphospho-N-acetylmuramoyl-L-alanyl-D-glutamyl-meso-2,6-diaminopimeloyl-D-alanyl-D-alanine + UDP-N-acetyl-alpha-D-glucosamine <=> Undecaprenyl-diphospho-N-acetylmuramoyl-(N-acetylglucosamine)-L-alanyl-D-glutamyl-meso-2,6-diaminopimeloyl-D-alanyl-D-alanine + UDP (R05032, EC 2.4.1.227). Catalysed by UDP-N-acetylglucosamine--N-acetylmuramyl-(pentapeptide) pyrophosphoryl-undecaprenol N-acetylglucosamine transferase: murG (CSW64_16060).
UDP-glucose <=> D-Glucose 1-phosphate. UDP-glucose + H2O <=> UMP + D-Glucose 1-phosphate (R00287, EC 3.6.1.9). Catalysed by nucleoside triphosphate diphosphatase: CSW64_11450.
Sucrose <=> D-Glucose + D-Fructose. Sucrose + H2O <=> D-Fructose + D-Glucose (R00801, EC 3.2.1.20). Catalysed by alpha-glucosidase: CSW64_02180.
alpha,alpha'-Trehalose 6-phosphate <=> alpha,alpha-Trehalose. alpha,alpha'-Trehalose 6-phosphate + H2O <=> alpha,alpha-Trehalose + Orthophosphate (R02778, EC 3.1.3.12). Catalysed by trehalose 6-phosphate phosphatase: otsB (CSW64_12375).
D-Glucuronolactone <=> D-Glucarate. D-Glucuronolactone + NAD+ + 2 H2O <=> D-Glucarate + NADH + H+ (R02957, EC 1.2.1.3). Catalysed by aldehyde dehydrogenase (NAD+): CSW64_17620.
O-Succinyl-L-homoserine <=> L-Homocysteine. O-Succinyl-L-homoserine + Hydrogen sulfide <=> L-Homocysteine + Succinate (R01288, EC 2.5.1.-). Catalysed by O-succinylhomoserine sulfhydrylase: metZ (CSW64_15285).
Indolepyruvate <=> Indole-3-acetaldehyde. Indolepyruvate <=> Indole-3-acetaldehyde + CO2 (R01974, EC 4.1.1.74). Catalysed by indolepyruvate decarboxylase: CSW64_09035.
Indole-3-acetaldehyde <=> Indole-3-acetate. Indole-3-acetaldehyde + NAD+ + H2O <=> Indole-3-acetate + NADH + H+ (R02678, EC 1.2.1.3). Catalysed by aldehyde dehydrogenase (NAD+): CSW64_17620.
(Indol-3-yl)acetamide <=> Indole-3-acetate. (Indol-3-yl)acetamide + H2O <=> Indole-3-acetate + Ammonia (R03096, EC 3.5.1.4). Catalysed by amidase: CSW64_05255, CSW64_07000, CSW64_08915, CSW64_08920, CSW64_12070, CSW64_16500.
Phenylacetyl-CoA <=> Phenylacetic acid. Phenylacetyl-CoA + H2O <=> Phenylacetic acid + CoA (R09840, EC 3.1.2.-). Catalysed by acyl-CoA thioesterase: CSW64_13305.
L-Formylkynurenine <=> Formylanthranilate. L-Formylkynurenine + H2O <=> Formylanthranilate + L-Alanine (R03936, EC 3.7.1.3). Catalysed by kynureninase: CSW64_07405.
Anthranilate <=> L-Kynurenine. L-Kynurenine + H2O <=> Anthranilate + L-Alanine (R00987, EC 3.7.1.3). Catalysed by kynureninase: CSW64_07405.
3-Hydroxyanthranilate <=> Cinnavalininate. 2 3-Hydroxyanthranilate + 4 Oxygen <=> Cinnavalininate + 2 Superoxide + 2 Hydrogen peroxide + 2 H+ (R02670, EC 1.11.1.21). Catalysed by catalase-peroxidase: katG.
Nicotinate D-ribonucleotide <=> Deamino-NAD+. Deamino-NAD+ + H2O <=> AMP + Nicotinate D-ribonucleotide (R03004, EC 3.6.1.22, 3.6.1.9). Catalysed by NAD+ diphosphatase: CSW64_19220; nucleoside triphosphate diphosphatase: CSW64_11450.
Nicotinate D-ribonucleotide <=> Nicotinate D-ribonucleoside. Nicotinate D-ribonucleotide + H2O <=> Nicotinate D-ribonucleoside + Orthophosphate (R03346, EC 3.1.3.5). Catalysed by 5'/3'-nucleotidase: CSW64_08590; 5'-nucleotidase / UDP-sugar diphosphatase: CSW64_09260.
NAD+ <=> NADP+. ATP + NAD+ <=> ADP + NADP+ (R00104, EC 2.7.1.23). Catalysed by NAD+ kinase: CSW64_14325.
NAD+ <=> Nicotinamide. NAD+ + Histone N6-acetyl-L-lysine + H2O <=> Nicotinamide + Histone-L-lysine + O-Acetyl-ADP-ribose + H+ (R10633, EC 2.3.1.286). Catalysed by NAD-dependent protein deacetylase/lipoamidase: CSW64_04840.
NAD+ <=> Nicotinamide. NAD+ + Protein N6-acetyl-L-lysine + H2O <=> Nicotinamide + Protein lysine + O-Acetyl-ADP-ribose + H+ (R10634, EC 2.3.1.286). Catalysed by NAD-dependent protein deacetylase/lipoamidase: CSW64_04840.
NAD+ <=> NADP+. NADPH + NAD+ + H+ <=> NADP+ + NADH + H+ (R13176, EC 7.1.1.1). Catalysed by proton-translocating NAD(P)+ transhydrogenase subunit alpha: CSW64_02520, CSW64_02525; proton-translocating NAD(P)+ transhydrogenase subunit beta: CSW64_02530.
dGDP <=> dGMP. ATP + dGMP <=> ADP + dGDP (R02090, EC 2.7.4.8). Catalysed by guanylate kinase: CSW64_12885.
dCDP <=> dCMP. ATP + dCMP <=> ADP + dCDP (R01665, EC 2.7.4.25). Catalysed by CMP/dCMP kinase: CSW64_21480.
4-Methyl-2-oxopentanoate <=> L-Leucine. L-Leucine + H2O + NAD+ <=> 4-Methyl-2-oxopentanoate + Ammonia + NADH + H+ (R01088, EC 1.4.1.9). Catalysed by leucine dehydrogenase: CSW64_07950.
L-Alanine <=> Pyruvate. L-Alanine + NAD+ + H2O <=> Pyruvate + Ammonia + NADH + H+ (R00396, EC 1.4.1.1). Catalysed by alanine dehydrogenase: ald (CSW64_01155).
L-Alanine <=> L-Aspartate. L-Aspartate <=> L-Alanine + CO2 (R00397, EC 4.1.1.12). Catalysed by aspartate 4-decarboxylase: CSW64_14790.
L-Alanine <=> D-Alanine (R00401, EC 5.1.1.1). Catalysed by alanine racemase: alr (CSW64_12965), alr (CSW64_15190).
4-Guanidinobutanamide <=> 4-Guanidinobutanoate. 4-Guanidinobutanamide + H2O <=> 4-Guanidinobutanoate + Ammonia (R03180, EC 3.5.1.4). Catalysed by amidase: CSW64_05255, CSW64_07000, CSW64_08915, CSW64_08920, CSW64_12070, CSW64_16500.
4-Guanidinobutanoate <=> 4-Aminobutanoate. L-Arginine + 4-Aminobutanoate <=> L-Ornithine + 4-Guanidinobutanoate (R01989, EC 2.1.4.1). Catalysed by glycine amidinotransferase: CSW64_04265.
D-Arginine <=> 5-Guanidino-2-oxopentanoate. D-Arginine + 2-Oxo acid <=> 5-Guanidino-2-oxopentanoate + D-Amino acid (R02924, EC 2.6.1.21). Catalysed by D-alanine transaminase: CSW64_11470.
Indole <=> L-Tryptophan. L-Serine + Indole <=> L-Tryptophan + H2O (R00674, EC 4.2.1.20). Catalysed by tryptophan synthase alpha chain: CSW64_21445; tryptophan synthase beta chain: trpB.
3-Dehydroshikimate <=> Shikimate. Shikimate + PQQ <=> 3-Dehydroshikimate + PQQH2 (R02415, EC 1.1.5.8). Catalysed by quinate dehydrogenase (quinone): CSW64_08740.
Pyridoxal phosphate <=> Pyridoxamine phosphate. Pyridoxamine phosphate + H2O + Oxygen <=> Pyridoxal phosphate + Ammonia + Hydrogen peroxide (R00277, EC 1.4.3.5). Catalysed by pyridoxamine 5'-phosphate oxidase: pdxH.
Pyridoxamine phosphate <=> Pyridoxamine. ATP + Pyridoxamine <=> ADP + Pyridoxamine phosphate (R02493, EC 2.7.1.35). Catalysed by pyridoxine kinase: CSW64_19520.
D-Gluconic acid <=> D-Glucono-1,5-lactone. D-Glucono-1,5-lactone + H2O <=> D-Gluconic acid (R01519, EC 3.1.1.17). Catalysed by gluconolactonase: CSW64_07625, CSW64_17625.
D-Glucono-1,5-lactone <=> D-Glucose. D-Glucose + Ubiquinone <=> D-Glucono-1,5-lactone + Ubiquinol (R06620, EC 1.1.5.2). Catalysed by quinoprotein glucose dehydrogenase: CSW64_13060.
O-Phospho-L-serine <=> L-Cysteine. O-Phospho-L-serine + Hydrogen sulfide <=> L-Cysteine + Orthophosphate (R07274, EC 2.5.1.47). Catalysed by cysteine synthase: cysK, CSW64_10575.
Tryptamine <=> Indole-3-acetaldehyde. Tryptamine + H2O + Oxygen <=> Indole-3-acetaldehyde + Ammonia + Hydrogen peroxide (R02173, EC 1.4.3.4). Catalysed by monoamine oxidase: CSW64_16195.
dTTP <=> dTMP. dTTP + H2O <=> dTMP + Diphosphate (R11323, EC 3.6.1.9, 3.6.1.-). Catalysed by nucleoside triphosphate diphosphatase: CSW64_11450; nucleoside triphosphate pyrophosphatase: maf, CSW64_20710.
Thymidine <=> dTMP. dTMP + H2O <=> Thymidine + Orthophosphate (R01569, EC 3.1.3.5, 3.1.3.89). Catalysed by 5'/3'-nucleotidase: CSW64_08590; 5'-nucleotidase: CSW64_14105; 5'-nucleotidase / UDP-sugar diphosphatase: CSW64_09260.
7,8-Diaminononanoate <=> 8-Amino-7-(carboxyamino)nonanoate. 7,8-Diaminononanoate + CO2 <=> 8-Amino-7-(carboxyamino)nonanoate (R12933, EC 6.3.3.3). Catalysed by dethiobiotin synthetase: bioD.
3-Hydroxypimeloyl-CoA <=> 3-Oxopimeloyl-CoA. 3-Hydroxypimeloyl-CoA + NAD+ <=> 3-Oxopimeloyl-CoA + NADH + H+ (R05305, EC 1.1.1.35). Catalysed by 3-hydroxyacyl-CoA dehydrogenase / enoyl-CoA hydratase / 3-hydroxybutyryl-CoA epimerase: CSW64_01525; 3-hydroxyacyl-CoA dehydrogenase: CSW64_05300.
Biotin <=> Biotinyl-5'-AMP. ATP + Biotin <=> Diphosphate + Biotinyl-5'-AMP (R01074, EC 6.3.4.15). Catalysed by BirA family transcriptional regulator, biotin operon repressor / biotin---[acetyl-CoA-carboxylase] ligase: CSW64_11860.
Biotinyl-5'-AMP <=> Holo-[carboxylase]. Biotinyl-5'-AMP + Apo-[carboxylase] <=> AMP + Holo-[carboxylase] (R05145, EC 6.3.4.15). Catalysed by BirA family transcriptional regulator, biotin operon repressor / biotin---[acetyl-CoA-carboxylase] ligase: CSW64_11860.
HCO3- <=> CO2. HCO3- + H+ <=> CO2 + H2O (R10092, EC 4.2.1.1). Catalysed by carbonic anhydrase: CSW64_01170.
Maltose <=> D-Glucose. Maltose + H2O <=> 2 D-Glucose (R00028, EC 3.2.1.20). Catalysed by alpha-glucosidase: CSW64_02180.
Tetrahydrobiopterin <=> 4a-Hydroxytetrahydrobiopterin. L-Phenylalanine + Tetrahydrobiopterin + Oxygen <=> L-Tyrosine + 4a-Hydroxytetrahydrobiopterin (R07211, EC 1.14.16.1). Catalysed by phenylalanine-4-hydroxylase: CSW64_13735.
4a-Hydroxytetrahydrobiopterin <=> Dihydrobiopterin. 4a-Hydroxytetrahydrobiopterin <=> Dihydrobiopterin + H2O (R04734, EC 4.2.1.96). Catalysed by 4a-hydroxytetrahydrobiopterin dehydratase: CSW64_07490.
Tetrahydrobiopterin <=> 7,8-Dihydrobiopterin. Tetrahydrobiopterin + NADP+ <=> 7,8-Dihydrobiopterin + NADPH + H+ (R11765, EC 1.5.1.3). Catalysed by dihydrofolate reductase: CSW64_07640.
Naringenin 7-O-beta-D-glucoside <=> Naringin. Naringin + H2O <=> Naringenin 7-O-beta-D-glucoside + beta-L-Rhamnose (R13064, EC 3.2.1.40). Catalysed by alpha-L-rhamnosidase: CSW64_08315.
Tyramine <=> 4-Hydroxyphenylacetaldehyde. Tyramine + H2O + Oxygen <=> 4-Hydroxyphenylacetaldehyde + Ammonia + Hydrogen peroxide (R02382, EC 1.4.3.4). Catalysed by monoamine oxidase: CSW64_16195.
Galactosylceramide <=> Sulfatide. Sulfatide + H2O <=> Galactosylceramide + Sulfate (R04856, EC 3.1.6.8). Catalysed by arylsulfatase A: CSW64_07380, CSW64_15645.
Reduced FMN <=> Prenylated FMNH2. Dimethylallyl phosphate + Reduced FMN <=> Prenylated FMNH2 + Orthophosphate (R11225, EC 2.5.1.129). Catalysed by flavin prenyltransferase: CSW64_03015.
S-(Hydroxymethyl)glutathione <=> S-Formylglutathione. S-(Hydroxymethyl)glutathione + NAD+ <=> S-Formylglutathione + NADH + H+ (R06983, EC 1.1.1.284). Catalysed by S-(hydroxymethyl)glutathione dehydrogenase / alcohol dehydrogenase: CSW64_03820, CSW64_06135.
S-Formylglutathione <=> Formate. S-Formylglutathione + H2O <=> Formate + Glutathione (R00527, EC 3.1.2.12). Catalysed by S-formylglutathione hydrolase: fghA (CSW64_06145).
Molybdoenzyme molybdenum cofactor <=> Guanylyl molybdenum cofactor. Molybdoenzyme molybdenum cofactor + GTP <=> Guanylyl molybdenum cofactor + Diphosphate (R11581, EC 2.7.7.77). Catalysed by molybdenum cofactor guanylyltransferase: CSW64_20455.
Molybdoenzyme molybdenum cofactor <=> Cytidylyl molybdenum cofactor. Molybdoenzyme molybdenum cofactor + CTP <=> Cytidylyl molybdenum cofactor + Diphosphate (R11582, EC 2.7.7.76). Catalysed by molybdenum cofactor cytidylyltransferase: CSW64_01090.
Dopamine <=> 3,4-Dihydroxyphenylacetaldehyde. Dopamine + H2O + Oxygen <=> 3,4-Dihydroxyphenylacetaldehyde + Ammonia + Hydrogen peroxide (R04300, EC 1.4.3.4). Catalysed by monoamine oxidase: CSW64_16195.
3-Methoxytyramine <=> 3-Methoxy-4-hydroxyphenylacetaldehyde. 3-Methoxytyramine + H2O + Oxygen <=> 3-Methoxy-4-hydroxyphenylacetaldehyde + Hydrogen peroxide + Ammonia (R04890, EC 1.4.3.4). Catalysed by monoamine oxidase: CSW64_16195.
5-Oxoproline <=> L-Glutamate. ATP + 5-Oxoproline + 2 H2O <=> ADP + Orthophosphate + L-Glutamate (R00251, EC 3.5.2.9). Catalysed by 5-oxoprolinase (ATP-hydrolysing): CSW64_07110.
Propanoate <=> Propanoyl-CoA. ATP + Propanoate + CoA <=> AMP + Diphosphate + Propanoyl-CoA (R00925, EC 6.2.1.1). Catalysed by acetyl-CoA synthetase: acs.
myo-Inositol 4-phosphate <=> myo-Inositol. myo-Inositol 4-phosphate + H2O <=> myo-Inositol + Orthophosphate (R01186, EC 3.1.3.25). Catalysed by myo-inositol-1(or 4)-monophosphatase: CSW64_02935, CSW64_04110.
Agmatine <=> N-Carbamoylputrescine. Agmatine + H2O <=> N-Carbamoylputrescine + Ammonia (R01416, EC 3.5.3.12). Catalysed by agmatine deiminase: CSW64_01840, CSW64_06125.
N-Carbamoylputrescine <=> Putrescine. N-Carbamoylputrescine + H2O <=> Putrescine + CO2 + Ammonia (R01152, EC 3.5.1.53). Catalysed by N-carbamoylputrescine amidase: aguB (CSW64_01880).
4-Aminobutyraldehyde <=> 4-Aminobutanoate. 4-Aminobutyraldehyde + NADP+ + H2O <=> 4-Aminobutanoate + NADPH + H+ (R01986, EC 1.2.1.3). Catalysed by aldehyde dehydrogenase (NAD+): CSW64_17620.
4-Aminobutyraldehyde <=> 4-Aminobutanoate. 4-Aminobutyraldehyde + NAD+ + H2O <=> 4-Aminobutanoate + NADH + H+ (R02549, EC 1.2.1.3). Catalysed by aldehyde dehydrogenase (NAD+): CSW64_17620.
L-Noradrenaline <=> 3,4-Dihydroxymandelaldehyde. L-Noradrenaline + H2O + Oxygen <=> 3,4-Dihydroxymandelaldehyde + Ammonia + Hydrogen peroxide (R02532, EC 1.4.3.4). Catalysed by monoamine oxidase: CSW64_16195.
3,4-Dihydroxymandelaldehyde <=> L-Adrenaline. L-Adrenaline + H2O + Oxygen <=> 3,4-Dihydroxymandelaldehyde + Methylamine + Hydrogen peroxide (R02919, EC 1.4.3.4). Catalysed by monoamine oxidase: CSW64_16195.
L-Metanephrine <=> 3-Methoxy-4-hydroxyphenylglycolaldehyde. L-Metanephrine + H2O + Oxygen <=> 3-Methoxy-4-hydroxyphenylglycolaldehyde + Hydrogen peroxide + Methylamine (R04894, EC 1.4.3.4). Catalysed by monoamine oxidase: CSW64_16195.
3,4-Dihydroxymandelaldehyde <=> 3,4-Dihydroxyphenylethyleneglycol. 3,4-Dihydroxyphenylethyleneglycol + NAD+ <=> 3,4-Dihydroxymandelaldehyde + NADH + H+ (R04880, EC 1.1.1.1). Catalysed by S-(hydroxymethyl)glutathione dehydrogenase / alcohol dehydrogenase: CSW64_03820, CSW64_06135.
L-Normetanephrine <=> 3-Methoxy-4-hydroxyphenylglycolaldehyde. L-Normetanephrine + H2O + Oxygen <=> 3-Methoxy-4-hydroxyphenylglycolaldehyde + Ammonia + Hydrogen peroxide (R04893, EC 1.4.3.4). Catalysed by monoamine oxidase: CSW64_16195.
Creatinine <=> Creatine. Creatinine + H2O <=> Creatine (R01884, EC 3.5.2.10). Catalysed by creatinine amidohydrolase: CSW64_00620.
L-Glutamate 5-semialdehyde <=> L-Glutamate. L-Glutamate 5-semialdehyde + NAD+ + H2O <=> L-Glutamate + NADH + H+ (R00245, EC 1.2.1.88). Catalysed by RHH-type transcriptional regulator, proline utilization regulon repressor / proline dehydrogenase / delta 1-pyrroline-5-carboxylate dehydrogenase: CSW64_16175.
3'-Phosphoadenylyl sulfate <=> Adenylyl sulfate. 3'-Phosphoadenylyl sulfate + H2O <=> Adenylyl sulfate + Orthophosphate (R00508, EC 3.1.3.7). Catalysed by 3'(2'), 5'-bisphosphate nucleotidase: cysQ (CSW64_00365).
sn-Glycerol 3-phosphate <=> Glycerone phosphate. sn-Glycerol 3-phosphate + NAD+ <=> Glycerone phosphate + NADH + H+ (R00842, EC 1.1.1.94). Catalysed by glycerol-3-phosphate dehydrogenase (NAD(P)+): CSW64_00585.
sn-Glycerol 3-phosphate <=> Glycerone phosphate. sn-Glycerol 3-phosphate + NADP+ <=> Glycerone phosphate + NADPH + H+ (R00844, EC 1.1.1.94). Catalysed by glycerol-3-phosphate dehydrogenase (NAD(P)+): CSW64_00585.
sn-Glycerol 3-phosphate <=> Glycerol. ATP + Glycerol <=> ADP + sn-Glycerol 3-phosphate (R00847, EC 2.7.1.30). Catalysed by glycerol kinase: glpK (CSW64_14315).
sn-Glycerol 3-phosphate <=> 1-Acyl-sn-glycerol 3-phosphate. Acyl phosphate + sn-Glycerol 3-phosphate <=> 1-Acyl-sn-glycerol 3-phosphate + Orthophosphate (R12241, EC 2.3.1.275). Catalysed by acyl phosphate:glycerol-3-phosphate acyltransferase: plsY (CSW64_09735).
N-Acetyl-D-glucosamine 6-phosphate <=> D-Glucosamine 6-phosphate. N-Acetyl-D-glucosamine 6-phosphate + H2O <=> D-Glucosamine 6-phosphate + Acetate (R02059, EC 3.5.1.25). Catalysed by N-acetylglucosamine-6-phosphate deacetylase: nagA (CSW64_17920).
Phytic acid <=> D-myo-Inositol 1,2,4,5,6-pentakisphosphate. Phytic acid + H2O <=> D-myo-Inositol 1,2,4,5,6-pentakisphosphate + Orthophosphate (R03371, EC 3.1.3.8). Catalysed by 3-phytase: CSW64_16285.
Globotriaosylceramide <=> Globoside. H2O + Globoside <=> N-Acetyl-D-galactosamine + Globotriaosylceramide (R05963, EC 3.2.1.52). Catalysed by hexosaminidase: CSW64_16295, CSW64_17900.
GM3 <=> GM2. GM2 + H2O <=> GM3 + N-Acetyl-D-galactosamine (R06004, EC 3.2.1.52). Catalysed by hexosaminidase: CSW64_16295, CSW64_17900.
CDP-diacylglycerol <=> Phosphatidylglycerophosphate. CDP-diacylglycerol + sn-Glycerol 3-phosphate <=> CMP + Phosphatidylglycerophosphate (R01801, EC 2.7.8.5). Catalysed by CDP-diacylglycerol---glycerol-3-phosphate 3-phosphatidyltransferase: pgsA (CSW64_05470).
D-Glucose 6-phosphate <=> D-Glucose. ATP + D-Glucose <=> ADP + D-Glucose 6-phosphate (R00299, EC 2.7.1.2). Catalysed by glucokinase: CSW64_08275.
D-Glucose 6-phosphate <=> D-Fructose 6-phosphate (R00771, EC 5.3.1.9). Catalysed by glucose-6-phosphate isomerase: CSW64_01945.
D-Ornithine <=> 5-Amino-2-oxopentanoic acid. D-Ornithine + 2-Oxo acid <=> 5-Amino-2-oxopentanoic acid + D-Amino acid (R02459, EC 2.6.1.21). Catalysed by D-alanine transaminase: CSW64_11470.
Lactosylceramide sulfate <=> Gangliotriaosylceramide-II3 sulfate. Gangliotriaosylceramide-II3 sulfate + H2O <=> Lactosylceramide sulfate + N-Acetyl-D-galactosamine (R12963, EC 3.2.1.52). Catalysed by hexosaminidase: CSW64_16295, CSW64_17900.
Lactosylceramide <=> Lactosylceramide sulfate. Lactosylceramide sulfate + H2O <=> Lactosylceramide + Sulfate (R12961, EC 3.1.6.8). Catalysed by arylsulfatase A: CSW64_07380, CSW64_15645.
